Taurine and hypotaurine metabolism in Paucilactobacillus suebicus DSM 5007 = KCTC 3549
Subsystem of Lactobacillus suebicus DSM 5007 = KCTC 3549 (Tjmoutinho/Lactobacillus), a genome-scale metabolic model of Paucilactobacillus suebicus DSM 5007 = KCTC 3549. It holds 3 reactions and 4 genes.
The model file names no subsystems; reactions are grouped by the subsystem or pathway that their identifiers have in BiGG, VMH, KEGG or MetaCyc, so a group may be only a fragment of its pathway.

reaction | equation | compartment | EC | gene rule | PMID
rxn00225_c: ATP:acetate phosphotransferase | ATP + Acetate ⇌ ADP + Acetylphosphate | cytosol | 2.7.2.1, 2.7.2.15 | 1423807_._3_._peg_._1938 | -
rxn00173_c: acetyl-CoA:phosphate acetyltransferase | Phosphate + Acetyl-CoA ⇌ CoA + Acetylphosphate | cytosol | 2.3.1.8 | 1423807_._3_._peg_._138 | -
rxn14301_c: L-arginine:taurine amidinotransferase | L-Arginine + Taurine ⇌ Ornithine + Taurocyamine | cytosol | 2.1.4.1 | 1423807_._3_._peg_._315 or 1423807_._3_._peg_._557 | -

Genes: 1423807_._3_._peg_._1938, 1423807_._3_._peg_._315, 1423807_._3_._peg_._557, 1423807_._3_._peg_._138